bin13.mdl (vicru93/Community-scale-metabolic-modelling-in-AD): Exchange and demand reactions
Organism: an organism or community that the file does not name
92 reactions.

Boundary reactions, extracellular space, both ways: gly-glu-L; Molybdate; Uracil; Zn2+; HYXN; (CH3)3N; Citrate; NADP; NH3; Ala-Ala; H2; Gly-Met; (CH3)3NO; gly-asn-L; Hg2+; Folate; Gly-Cys; Riboflavin; fe3; Propionate; AMP; H2O; Cu2+; Gly-Gln; Nitrate; H2S2O3; 5-Aminolevulinate; Pb; Fe2+; Ethanol; L-Tryptophan; Methyl sulfide; L-Leucine; O2; L-Isoleucine; Pyruvate; Calomide; GSH; L-Methionine; S-Adenosyl-L-methionine; Tetrathionate; D-Lactate; Vitamin B12; Enterobactin; Ni2+; Formate; DMSO; Co2+; GMP; Spermidine; Sulfite; Fe-enterochlin; Phosphate; Cbl; Putrescine; Gly-Tyr; K+; Cys-Gly; gly-pro-L; ala-L-glu-L; H2S; Cd2+; Ala-Leu; Ca2+; Ala-Gln; Mn2+; Gly-Phe; BIOT; Cl-; Thiamin; Mg; CO2; ala-L-Thr-L; L-alanylglycine; L-Threonine; ala-L-asp-L; Acetaldehyde; L-Proline; H+; tungstate; Na+; gly-asp-L; CoA; 2-Demethylmenaquinol 8; Acetate; Gly-Leu; N2; Ala-His; L-Valine; met-L-ala-L; 2-Demethylmenaquinone 8.

Boundary reactions, cytosol, leaves the system: Biomass.